Chlorocyclohexane and chlorobenzene degradation in an organism or community that the file does not name
Subsystem of Automatically generated from KEGG database (eljungqvist/eciGEL), a genome-scale metabolic model of an organism or community that the file does not name. It holds 4 reactions and 2 genes.

reaction | equation | compartment | EC | gene rule | PMID
2,5-dichloro-2,5-cyclohexadiene-1,4-diol:NAD+ oxidoreductase | NAD+ + 2,5-Dichloro-2,5-cyclohexadiene-1,4-diol → NADH + H+ + 2,5-Dichlorohydroquinone | cytosol | 1.3.1.- | IB49_00335 | -
2,5-dichloro-2,5-cyclohexadiene-1,4-diol:NAD+ oxidoreductase (reversible) | NADH + H+ + 2,5-Dichlorohydroquinone → NAD+ + 2,5-Dichloro-2,5-cyclohexadiene-1,4-diol | cytosol | 1.3.1.- | IB49_00335 | -
rxn03691 | 2 H+ + 3-Chloro-cis,cis-muconate → CO2 + Hydrochloric acid + Protoanemonin | cytosol | 5.5.1.1 | IB49_09890 | -
(reversible) | CO2 + Hydrochloric acid + Protoanemonin → 2 H+ + 3-Chloro-cis,cis-muconate | cytosol | 5.5.1.1 | IB49_09890 | -